Cardiolipin Biosynthesis CL(i-12:0/i-13:0/i-14:0/18:2(9Z,11Z)) (SMP0051530, PW052438)

Organism: Homo sapiens
Category: Disease

Description
Cardiolipin (CL) is an important component of the inner mitochondrial membrane where it constitutes about 20% of the total lipid composition. It is essential for the optimal function of numerous enzymes that are involved in mitochondrial energy metabolism. (Wikipedia) Cardiolipin biosynthesis occurs mainly in the mitochondria, but there also exists an alternative synthesis route for CDP-diacylglycerol that takes place in the endoplasmic reticulum. This second route may supplement this pathway. All membrane-localized enzymes are coloured dark green in the image. First, dihydroxyacetone phosphate (or glycerone phosphate) from glycolysis is used by the cytosolic enzyme glycerol-3-phosphate dehydrogenase [NAD(+)] to synthesize sn-glycerol 3-phosphate. Second, the mitochondrial outer membrane enzyme glycerol-3-phosphate acyltransferase esterifies an acyl-group to the sn-1 position of sn-glycerol 3-phosphate to form 1-acyl-sn-glycerol 3-phosphate (lysophosphatidic acid or LPA). Third, the enzyme 1-acyl-sn-glycerol-3-phosphate acyltransferase converts LPA into phosphatidic acid (PA or 1,2-diacyl-sn-glycerol 3-phosphate) by esterifying an acyl-group to the sn-2 position of the glycerol backbone. PA is then transferred to the inner mitochondrial membrane to continue cardiolipin synthesis. Fourth, magnesium-dependent phosphatidate cytidylyltransferase catalyzes the conversion of PA into CDP-diacylglycerol. Fifth, CDP-diacylglycerol--glycerol-3-phosphate 3-phosphatidyltransferase synthesizes phosphatidylglycerophosphate (PGP). Sixth, phosphatidylglycerophosphatase and protein-tyrosine phosphatase dephosphorylates PGP to form phosphatidylglycerol (PG). Last, cardiolipin synthase catalyzes the synthesis of cardiolipin by transferring a phosphatidyl group from a second CDP-diacylglycerol to PG. It requires a divalent metal cation cofactor. Newly synthesized cardiolipins undergo remodeling, a process carried out by the enzyme tafazzin. A mutated tafazzin gene disrupts this post-synthetic remodeling and causes Barth syndrome (BTHS), an X-linked human disease (PMID: 16973164). BTHS patients seem to lack acyl specificity and consequently, many potential cardiolipin species can exist (PMID: 16226238).

Proteins
Phosphatidate cytidylyltransferase 2 (CDS2, O95674); Cardiolipin synthase (CRLS1, Q9UJA2); CDP-diacylglycerol--glycerol-3-phosphate 3-phosphatidyltransferase, mitochondrial (PGS1, Q32NB8); Glycerol-3-phosphate acyltransferase 1, mitochondrial (GPAM, Q9HCL2); Glycerol-3-phosphate dehydrogenase [NAD(+)], cytoplasmic (GPD1, P21695); Phosphatidylglycerophosphatase and protein-tyrosine phosphatase 1 (PTPMT1, Q8WUK0); 1-acyl-sn-glycerol-3-phosphate acyltransferase epsilon (AGPAT5, Q9NUQ2)

Metabolites
CDP-DG(i-12:0/i-13:0); CDP-DG(i-14:0/18:2(9Z,11Z)); CL(i-12:0/i-13:0/i-14:0/18:2(9Z,11Z)); Coenzyme A; Cytidine monophosphate; Cytidine triphosphate; Dihydroxyacetone phosphate; Glycerol 3-phosphate; Hydrogen Ion; Isododecanoyl-CoA; Isotridecanoyl-CoA; LPA(i-12:0/0:0); NAD; NADH; PA(i-12:0/i-13:0); PG(i-12:0/i-13:0); PGP(i-12:0/i-13:0); Phosphate; Pyrophosphate; Water

Steps
1. NADH + Dihydroxyacetone phosphate + Hydrogen Ion => NAD + Glycerol 3-phosphate; enzyme: Glycerol-3-phosphate dehydrogenase [NAD(+)], cytoplasmic (GPD1)
2. Isododecanoyl-CoA + Glycerol 3-phosphate => Coenzyme A + LPA(i-12:0/0:0); enzyme: Glycerol-3-phosphate acyltransferase 1, mitochondrial (GPAM)
3. LPA(i-12:0/0:0) + Isotridecanoyl-CoA => PA(i-12:0/i-13:0) + Coenzyme A; enzyme: 1-acyl-sn-glycerol-3-phosphate acyltransferase epsilon (AGPAT5)
4. PA(i-12:0/i-13:0) + Cytidine triphosphate => Pyrophosphate + CDP-DG(i-12:0/i-13:0); enzyme: Phosphatidate cytidylyltransferase 2 (CDS2); EC 2.7.7.41
5. CDP-DG(i-12:0/i-13:0) + Glycerol 3-phosphate => Cytidine monophosphate + PGP(i-12:0/i-13:0); enzyme: CDP-diacylglycerol--glycerol-3-phosphate 3-phosphatidyltransferase, mitochondrial (PGS1); EC 2.7.8.5
6. Water + PGP(i-12:0/i-13:0) => PG(i-12:0/i-13:0) + Phosphate; enzyme: Phosphatidylglycerophosphatase and protein-tyrosine phosphatase 1 (PTPMT1)
7. PG(i-12:0/i-13:0) + CDP-DG(i-14:0/18:2(9Z,11Z)) => Cytidine monophosphate + CL(i-12:0/i-13:0/i-14:0/18:2(9Z,11Z)); enzyme: Cardiolipin synthase (CRLS1)

Linked pathways
Glycolysis via Dihydroxyacetone phosphate

References
PMID 16678169, PMID 21173190, PMID 22409430, PMID 18238778, PMID 16460752, PMID 24549054, PMID 7772607, PMID 14702039, PMID 17974005